A KEGG organism pathway
Organism: Serratia plymuthica 4Rx13 (Prokaryotes > Bacteria > Enterobacteria > Serratia)
Derived from the reference map by orthology, which does not show that the pathway is active here.

Reaction sequence 1:
1) Pyruvate + Thiamin diphosphate => 2-(alpha-Hydroxyethyl)thiamine diphosphate. Pyruvate + Thiamin diphosphate <=> 2-(alpha-Hydroxyethyl)thiamine diphosphate + CO2 (R00014, EC 1.2.4.1). Catalysed by pyruvate dehydrogenase E1 component: aceE (SOD_c39610).
2) 2-(alpha-Hydroxyethyl)thiamine diphosphate + Enzyme N6-(lipoyl)lysine <=> [Dihydrolipoyllysine-residue acetyltransferase] S-acetyldihydrolipoyllysine + Thiamin diphosphate (R03270, EC 1.2.4.1). Catalysed by pyruvate dehydrogenase E1 component: aceE.
3) [Dihydrolipoyllysine-residue acetyltransferase] S-acetyldihydrolipoyllysine <=> Acetyl-CoA + Enzyme N6-(dihydrolipoyl)lysine. Acetyl-CoA + Enzyme N6-(dihydrolipoyl)lysine <=> CoA + [Dihydrolipoyllysine-residue acetyltransferase] S-acetyldihydrolipoyllysine (R02569, EC 2.3.1.12). Catalysed by pyruvate dehydrogenase E2 component (dihydrolipoyllysine-residue acetyltransferase): pdhC (SOD_c30790), aceF1 (SOD_c39590).
- Alternative to steps 1-3: Pyruvate => Acetyl-CoA. Pyruvate + CoA + NAD+ <=> Acetyl-CoA + CO2 + NADH + H+ (R00209, EC 1.2.1.104). Catalysed by pyruvate dehydrogenase E1 component: aceE; dihydrolipoyl dehydrogenase: lpd1 (SOD_c30780), lpdA (SOD_c39580), lpd (SOD_c45860); pyruvate dehydrogenase E2 component (dihydrolipoyllysine-residue acetyltransferase): pdhC, aceF1. Alternatively: 2 Reduced ferredoxin + Acetyl-CoA + CO2 + 2 H+ <=> 2 Oxidized ferredoxin + Pyruvate + CoA (R01196, EC 1.2.7.1). Catalysed by pyruvate-ferredoxin/flavodoxin oxidoreductase: ydbK (SOD_c24580). Alternatively: Pyruvate + CoA + Oxidized flavodoxin <=> Acetyl-CoA + CO2 + Reduced flavodoxin (R10866, EC 1.2.8.1). Catalysed by pyruvate-ferredoxin/flavodoxin oxidoreductase: ydbK.
4) Enzyme N6-(dihydrolipoyl)lysine <=> Enzyme N6-(lipoyl)lysine. Enzyme N6-(dihydrolipoyl)lysine + NAD+ <=> Enzyme N6-(lipoyl)lysine + NADH + H+ (R07618, EC 1.8.1.4). Catalysed by dihydrolipoyl dehydrogenase: lpd1, lpdA, lpd.

Reaction sequence 2:
1) Acetyl-CoA <=> Acetyl phosphate. Acetyl-CoA + Orthophosphate <=> CoA + Acetyl phosphate (R00230, EC 2.3.1.8). Catalysed by phosphate acetyltransferase: pta (SOD_c32330).
2) Acetyl phosphate <=> Acetate. ATP + Acetate <=> ADP + Acetyl phosphate (R00315, EC 2.7.2.1). Catalysed by acetate kinase: ackA (SOD_c32320).

Further reactions:
- (S)-Malate <=> Pyruvate + CO2. (S)-Malate + NADP+ <=> Pyruvate + CO2 + NADPH + H+ (R00216, EC 1.1.1.40). Catalysed by malate dehydrogenase (oxaloacetate-decarboxylating)(NADP+): maeB (SOD_c33900).
- Oxaloacetate <=> (S)-Malate. (S)-Malate + NAD+ <=> Oxaloacetate + NADH + H+ (R00342, EC 1.1.1.37). Catalysed by malate dehydrogenase: mdh (SOD_c03430).
- Phosphoenolpyruvate => Pyruvate. ATP + Pyruvate <=> ADP + Phosphoenolpyruvate (R00200, EC 2.7.1.40). Catalysed by pyruvate kinase: pykF (SOD_c20010), pykA (SOD_c26110).
- Acetyl phosphate => Acetate. Acetyl phosphate + H2O <=> Acetate + Orthophosphate (R00317, EC 3.6.1.7). Catalysed by acylphosphatase: acyP (SOD_c16300).
- Acetyl-CoA + Formate <=> Pyruvate. Acetyl-CoA + Formate <=> CoA + Pyruvate (R00212, EC 2.3.1.54). Catalysed by formate C-acetyltransferase: pflB (SOD_c15670).
- Acetate <=> Acetyl adenylate. ATP + Acetate <=> Diphosphate + Acetyl adenylate (R00316, EC 6.2.1.1). Catalysed by acetyl-CoA synthetase: acs (SOD_c02630).
- Acetyl adenylate <=> Acetyl-CoA. Acetyl adenylate + CoA <=> AMP + Acetyl-CoA (R00236, EC 6.2.1.1). Catalysed by acetyl-CoA synthetase: acs.
- (S)-Malate <=> Pyruvate. (S)-Malate + NAD+ <=> Pyruvate + CO2 + NADH + H+ (R00214, EC 1.1.1.38). Catalysed by malate dehydrogenase (oxaloacetate-decarboxylating): maeA (SOD_c14360).
- Pyruvate => Acetate. Pyruvate + Ubiquinone + H2O <=> Acetate + Ubiquinol + CO2 (R03145, EC 1.2.5.1). Catalysed by pyruvate dehydrogenase (quinone): poxB (SOD_c15390).
- Acetyl-CoA => Malonyl-CoA. ATP + Acetyl-CoA + HCO3- <=> ADP + Orthophosphate + Malonyl-CoA (R00742, EC 6.4.1.2). Catalysed by acetyl-CoA carboxylase, biotin carboxylase subunit: accC (SOD_c42210); acetyl-CoA carboxylase carboxyl transferase subunit alpha: accA (SOD_c37390); acetyl-CoA carboxylase carboxyl transferase subunit beta: accD (SOD_c32480); acetyl-CoA carboxylase biotin carboxyl carrier protein: accB (SOD_c42200).
- Pyruvate <=> (R)-Lactate. (R)-Lactate + Quinone <=> Pyruvate + Hydroquinone (R11591, EC 1.1.5.12). Catalysed by D-lactate dehydrogenase (quinone): dld (SOD_c12480).
- (R)-Lactate <=> Pyruvate. (R)-Lactate + NAD+ <=> Pyruvate + NADH + H+ (R00704, EC 1.1.1.28). Catalysed by D-lactate dehydrogenase (quinone): dld; D-lactate dehydrogenase: ldhA (SOD_c24540).
- Phosphoenolpyruvate => Pyruvate. Nucleoside triphosphate + Pyruvate <=> NDP + Phosphoenolpyruvate (R02320, EC 2.7.1.40). Catalysed by pyruvate kinase: pykF, pykA.
- (S)-Malate <=> Fumarate. (S)-Malate <=> Fumarate + H2O (R01082, EC 4.2.1.2). Catalysed by fumarate hydratase, class I: fumA (SOD_c39720); fumarate hydratase, class II: fumC (SOD_c21020).
- Fumarate => Succinate. Quinone + Succinate <=> Hydroquinone + Fumarate (R02164, EC 1.3.5.1). Catalysed by succinate dehydrogenase flavoprotein subunit: frdA (SOD_c02890); succinate dehydrogenase iron-sulfur subunit: frdB (SOD_c02880); succinate dehydrogenase subunit C: frdC (SOD_c02870).
- (S)-Malate <=> Oxaloacetate. (S)-Malate + FAD <=> Oxaloacetate + FADH2 (R01257, EC 1.1.5.4). Catalysed by malate dehydrogenase (quinone): mqo (SOD_c14030).
- (S)-Lactate => Pyruvate. (S)-Lactate + 2 Ferricytochrome c <=> Pyruvate + 2 Ferrocytochrome c + 2 H+ (R00196, EC 1.1.2.3). Catalysed by L-lactate dehydrogenase (cytochrome): ildD (SOD_c38120).
- Ethanol <=> Acetaldehyde. Ethanol + NADP+ <=> Acetaldehyde + NADPH + H+ (R00746, EC 1.1.1.2). Catalysed by alcohol dehydrogenase (NADP+): yahK (SOD_c42500).
- Acetaldehyde <=> Acetyl-CoA. Acetaldehyde + CoA + NAD+ <=> Acetyl-CoA + NADH + H+ (R00228, EC 1.2.1.10). Catalysed by acetaldehyde dehydrogenase / alcohol dehydrogenase: adhE (SOD_c25450).
- Acetaldehyde <=> Acetate. Acetaldehyde + NADP+ + H2O <=> Acetate + NADPH + H+ (R00711, EC 1.2.1.-). Catalysed by aldehyde dehydrogenase: aldA (SOD_c22410).
- Ethanol <=> Acetaldehyde. Ethanol + NAD+ <=> Acetaldehyde + NADH + H+ (R00754, EC 1.1.1.1). Catalysed by S-(hydroxymethyl)glutathione dehydrogenase / alcohol dehydrogenase: frmA (SOD_c14260); acetaldehyde dehydrogenase / alcohol dehydrogenase: adhE; alcohol dehydrogenase, propanol-preferring: adhA (SOD_c22400).
- (R)-S-Lactoylglutathione => (R)-Lactate. (R)-S-Lactoylglutathione + H2O <=> Glutathione + (R)-Lactate (R01736, EC 3.1.2.6). Catalysed by hydroxyacylglutathione hydrolase: gloB (SOD_c07650), ycbL (SOD_c15930).
- (R)-Lactaldehyde <=> Methylglyoxal. (R)-Lactaldehyde + NAD+ <=> Methylglyoxal + NADH + H+ (R02527, EC 1.1.1.79). Catalysed by glyoxylate/hydroxypyruvate reductase: ghrA (SOD_c17650).
- (R)-S-Lactoylglutathione <=> Methylglyoxal. (R)-S-Lactoylglutathione <=> Glutathione + Methylglyoxal (R02530, EC 4.4.1.5). Catalysed by lactoylglutathione lyase: yyaH (SOD_c08520), gloA (SOD_c20160).
- Ethanol => Acetaldehyde. Ethanol + Ubiquinone <=> Acetaldehyde + Ubiquinol (R09479, EC 1.1.5.5). Catalysed by alcohol dehydrogenase (quinone), cytochrome c subunit: SOD_c19520.

Other genes on the map:
- ghrB (SOD_c00170): glyoxylate/hydroxypyruvate reductase [K00090; EC 1.1.1.79, 1.1.1.81, 1.1.1.215]

Compounds on the reference map, across all species:
Pyruvate; Acetyl-CoA; Acetate; Oxaloacetate; Succinate; Formate; Thiamin diphosphate; Phosphoenolpyruvate; Malonyl-CoA; Acetaldehyde; Fumarate; (S)-Malate; (S)-Lactate; Acetyl phosphate; (R)-Lactate; Acetoacetyl-CoA; (S)-Lactaldehyde; Ethanol; Methylglyoxal; (R)-Lactaldehyde; (R)-2-Hydroxybutane-1,2,4-tricarboxylate; (R)-2-Ethylmalate; alpha-Isopropylmalate; Acetylenedicarboxylate; (R)-S-Lactoylglutathione; 2-Hydroxyethylenedicarboxylate; 2-(alpha-Hydroxyethyl)thiamine diphosphate; Acetyl adenylate; 2-Propylmalate; Enzyme N6-(lipoyl)lysine; Enzyme N6-(dihydrolipoyl)lysine; [Dihydrolipoyllysine-residue acetyltransferase] S-acetyldihydrolipoyllysine

Name of this pathway: Pyruvate metabolism - Serratia plymuthica 4Rx13
KEGG pathway srl00620
Class: Metabolism > Carbohydrate metabolism

Modules complete in this genome:
- Phosphate acetyltransferase-acetate kinase pathway, acetyl-CoA => acetate (M00579)
- CAM (Crassulacean acid metabolism), dark (M00168)
- Pyruvate oxidation, pyruvate => acetyl-CoA (M00307)

Related pathways:
- Glycolysis / Gluconeogenesis; Citrate cycle (TCA cycle); Fatty acid biosynthesis; Alanine, aspartate and glutamate metabolism; Glycine, serine and threonine metabolism; Valine, leucine and isoleucine biosynthesis; Lysine biosynthesis; Glyoxylate and dicarboxylate metabolism; Propanoate metabolism; Butanoate metabolism; Nicotinate and nicotinamide metabolism
